One subsystem of AGORA 1.03 Parabacteroides gordonii DSM 23371, a genome-scale metabolic model of Parabacteroides gordonii DSM 23371: 7 reactions and 31 genes.

reaction | equation | compartment | EC | gene rule | PMID
2-dehydro-3-deoxy-6-phosphogalactonate aldolase | 2-Dehydro-3-deoxy-D-galactonate 6-phosphate ⇌ Glyceraldehyde 3-phosphate + pyruvate | cytosol | 4.1.2.21, 4.1.2.55 | g.207225.CDS.2134 | -
galactose-6-phosphate isomerase | 6-Phospho-D-galactose ⇌ D-Tagatose 6-phosphate | cytosol | - | g.207225.CDS.2912 | -
b-galactosidase | H2O + Lactose → D-Galactose + D-glucose | cytosol | 3.2.1.108, 3.2.1.23 | (g.207225.CDS.2282 or g.207225.CDS.3444 or g.207225.CDS.2240 or g.207225.CDS.1734 or g.207225.CDS.3548 or g.207225.CDS.1096 or g.207225.CDS.2786 or g.207225.CDS.2209 or g.207225.CDS.2960 or g.207225.CDS.2543 or g.207225.CDS.1766 or g.207225.CDS.1989 or g.207225.CDS.1779 or g.207225.CDS.5208 or g.207225.CDS.2436 or g.207225.CDS.2802 or g.207225.CDS.955 or g.207225.CDS.3173 or g.207225.CDS.3213 or g.207225.CDS.3441 or g.207225.CDS.63 or g.207225.CDS.343 or g.207225.CDS.698 or g.207225.CDS.1214 or g.207225.CDS.1085) or (g.207225.CDS.2786 or g.207225.CDS.2282 or g.207225.CDS.3444 or g.207225.CDS.2240 or g.207225.CDS.1734 or g.207225.CDS.1096 or g.207225.CDS.3548 or g.207225.CDS.5208 or g.207225.CDS.2209 or g.207225.CDS.2960 or g.207225.CDS.2543 or g.207225.CDS.1766 or g.207225.CDS.1779 or g.207225.CDS.1989 or g.207225.CDS.63 or g.207225.CDS.343 or g.207225.CDS.2436 or g.207225.CDS.2802 or g.207225.CDS.955 or g.207225.CDS.3173 or g.207225.CDS.3213 or g.207225.CDS.3441 or g.207225.CDS.1085 or g.207225.CDS.698 or g.207225.CDS.1214) | -
Galactokinase | ATP + D-Galactose → ADP + (2R,3R,4S,5R,6R)-3,4,5-trihydroxy-6-(hydroxymethyl)oxan-2-yl phosphate + H+ | cytosol | - | g.207225.CDS.2815 | -
UDPglucose-Hexose-1-Phosphate Uridylyltransferase | (2R,3R,4S,5R,6R)-3,4,5-trihydroxy-6-(hydroxymethyl)oxan-2-yl phosphate + UDPglucose ⇌ D-Glucose 1-phosphate + UDP-D-galactose(2-) | cytosol | 2.7.7.12 | - | -
UTP-Glucose-1-Phosphate Uridylyltransferase | D-Glucose 1-phosphate + H+ + UTP ⇌ Diphosphate + UDPglucose | cytosol | - | unknown gene | -
UDPglucose 4-Epimerase | UDPglucose ⇌ UDP-D-galactose(2-) | cytosol | 5.1.3.2 | g.207225.CDS.4178 or g.207225.CDS.5154 or g.207225.CDS.644 | -

Genes: g.207225.CDS.2134, g.207225.CDS.2912, g.207225.CDS.2815, g.207225.CDS.2282, g.207225.CDS.3444, g.207225.CDS.2240, g.207225.CDS.1734, g.207225.CDS.3548, g.207225.CDS.1096, g.207225.CDS.2786, g.207225.CDS.2209, g.207225.CDS.2960, g.207225.CDS.2543, g.207225.CDS.1766, g.207225.CDS.1989, g.207225.CDS.1779, g.207225.CDS.5208, g.207225.CDS.2436, g.207225.CDS.2802, g.207225.CDS.955, g.207225.CDS.3173, g.207225.CDS.3213, g.207225.CDS.3441, g.207225.CDS.63, g.207225.CDS.343, g.207225.CDS.698, g.207225.CDS.1214, g.207225.CDS.1085, g.207225.CDS.4178, g.207225.CDS.5154, g.207225.CDS.644

Subsystem: Galactose metabolism